# Biosynthesis of cofactors - Aristolochia californica
KEGG pathway acak01240
Organism: Aristolochia californica (Eukaryotes > Plants > other Core angiosperms > Birthwort family)
Derived from the reference map by orthology, which does not show that the pathway is active here.
Only part of this genome's gene assignments is listed here.
Class: Pathway map

[Phylloquinone biosynthesis, chorismate (+ phytyl-PP) => phylloquinol (module M00932, complete in this genome)]
(1) Chorismate <=> Isochorismate (R01717, EC 5.4.4.2). Catalysed by menaquinone-specific isochorismate synthase: 137955246; isochorismate synthase / 2-succinyl-5-enolpyruvyl-6-hydroxy-3-cyclohexene-1-carboxylate synthase / 2-succinyl-6-hydroxy-2,4-cyclohexadiene-1-carboxylate synthase / o-succinylbenzoate synthase: 137940552.
(2) Isochorismate => 2-Succinyl-5-enolpyruvyl-6-hydroxy-3-cyclohexene-1-carboxylate. Isochorismate + 2-Oxoglutarate <=> 2-Succinyl-5-enolpyruvyl-6-hydroxy-3-cyclohexene-1-carboxylate + CO2 (R08165, EC 2.2.1.9). Catalysed by isochorismate synthase / 2-succinyl-5-enolpyruvyl-6-hydroxy-3-cyclohexene-1-carboxylate synthase / 2-succinyl-6-hydroxy-2,4-cyclohexadiene-1-carboxylate synthase / o-succinylbenzoate synthase: 137940552.
(3) 2-Succinyl-5-enolpyruvyl-6-hydroxy-3-cyclohexene-1-carboxylate => (1R,6R)-6-Hydroxy-2-succinylcyclohexa-2,4-diene-1-carboxylate. 2-Succinyl-5-enolpyruvyl-6-hydroxy-3-cyclohexene-1-carboxylate <=> (1R,6R)-6-Hydroxy-2-succinylcyclohexa-2,4-diene-1-carboxylate + Pyruvate (R08166, EC 4.2.99.20). Catalysed by isochorismate synthase / 2-succinyl-5-enolpyruvyl-6-hydroxy-3-cyclohexene-1-carboxylate synthase / 2-succinyl-6-hydroxy-2,4-cyclohexadiene-1-carboxylate synthase / o-succinylbenzoate synthase: 137940552.
(4) (1R,6R)-6-Hydroxy-2-succinylcyclohexa-2,4-diene-1-carboxylate => 2-Succinylbenzoate. 2-Succinylbenzoate + H2O <=> (1R,6R)-6-Hydroxy-2-succinylcyclohexa-2,4-diene-1-carboxylate (R04031, EC 4.2.1.113). Catalysed by isochorismate synthase / 2-succinyl-5-enolpyruvyl-6-hydroxy-3-cyclohexene-1-carboxylate synthase / 2-succinyl-6-hydroxy-2,4-cyclohexadiene-1-carboxylate synthase / o-succinylbenzoate synthase: 137940552.
(5) 2-Succinylbenzoate => 2-Succinylbenzoyl-CoA. ATP + 2-Succinylbenzoate + CoA <=> AMP + Diphosphate + 2-Succinylbenzoyl-CoA (R04030, EC 6.2.1.26). Catalysed by o-succinylbenzoate---CoA ligase: 137953797.
(6) 2-Succinylbenzoyl-CoA => 1,4-Dihydroxy-2-naphthoyl-CoA. 2-Succinylbenzoyl-CoA <=> 1,4-Dihydroxy-2-naphthoyl-CoA + H2O (R07263, EC 4.1.3.36). Catalysed by naphthoate synthase: 137936093.
(7) 1,4-Dihydroxy-2-naphthoyl-CoA => 1,4-Dihydroxy-2-naphthoate. 1,4-Dihydroxy-2-naphthoyl-CoA + H2O <=> 1,4-Dihydroxy-2-naphthoate + CoA (R07262, EC 3.1.2.28). Catalysed by 1,4-dihydroxy-2-naphthoyl-CoA hydrolase: 137956797.
(8) 1,4-Dihydroxy-2-naphthoate => 2-Carboxy-1,4-naphthoquinone. Reaction R12254.
(9) 2-Carboxy-1,4-naphthoquinone + Phytyl diphosphate => 2-Phytyl-1,4-naphthoquinone. Phytyl diphosphate + 2-Carboxy-1,4-naphthoquinone <=> 2-Phytyl-1,4-naphthoquinone + Diphosphate + CO2 (R12255, EC 2.5.1.130). Catalysed by 2-carboxy-1,4-naphthoquinone phytyltransferase: 137936732.
(10) 2-Phytyl-1,4-naphthoquinone => Demethylphylloquinol. 2-Phytyl-1,4-naphthoquinone + NADPH + H+ <=> Demethylphylloquinol + NADP+ (R11061, EC 1.6.5.12). Catalysed by demethylphylloquinone reductase: 137941485.
(11) Demethylphylloquinol => Phylloquinol. Demethylphylloquinol + S-Adenosyl-L-methionine <=> Phylloquinol + S-Adenosyl-L-homocysteine (R04994, EC 2.1.1.329). Catalysed by demethylphylloquinol methyltransferase: 137940300.

[Biotin biosynthesis, pimeloyl-ACP/CoA => biotin (module M00123, complete in this genome)]
(1) Pimeloyl-[acyl-carrier protein] => 8-Amino-7-oxononanoate. Pimeloyl-[acyl-carrier protein] + L-Alanine <=> 8-Amino-7-oxononanoate + Acyl-carrier protein + CO2 (R10124, EC 2.3.1.47). Catalysed by 8-amino-7-oxononanoate synthase: 137948603.
(2) New starting compound: Pimeloyl-CoA => 8-Amino-7-oxononanoate. Pimeloyl-CoA + L-Alanine <=> 8-Amino-7-oxononanoate + CoA + CO2 (R03210, EC 2.3.1.47). Catalysed by 8-amino-7-oxononanoate synthase: 137948603.
(3) 8-Amino-7-oxononanoate => 7,8-Diaminononanoate. S-Adenosyl-L-methionine + 8-Amino-7-oxononanoate <=> S-Adenosyl-4-methylthio-2-oxobutanoate + 7,8-Diaminononanoate (R03231, EC 2.6.1.62). Catalysed by bifunctional dethiobiotin synthetase / spermidine---8-amino-7-oxononanoate transaminase: 137950149.
(4) 7,8-Diaminononanoate => Dethiobiotin. ATP + 7,8-Diaminononanoate + CO2 <=> ADP + Orthophosphate + Dethiobiotin (R03182, EC 6.3.3.3). Catalysed by bifunctional dethiobiotin synthetase / spermidine---8-amino-7-oxononanoate transaminase: 137950149.
(5) Dethiobiotin => Biotin. Reaction R01078.

[Adenine ribonucleotide biosynthesis, IMP => ADP,ATP (module M00049, complete in this genome)]
(1) IMP => N6-(1,2-Dicarboxyethyl)-AMP. Reaction R01135.
(2) N6-(1,2-Dicarboxyethyl)-AMP => AMP. Reaction R01083.
(3) AMP => ADP. ATP + AMP <=> 2 ADP (R00127, EC 2.7.4.3). Catalysed by adenylate kinase: 137941218, 137944507; adenylate kinase: 137942506.
(4) ADP => ATP. ATP + NDP <=> ADP + Nucleoside triphosphate (R00331, EC 2.7.4.6). Catalysed by nucleoside-diphosphate kinase: 137948265, 137963016.

[Glutathione biosynthesis, glutamate => glutathione (module M00118, complete in this genome)]
(1) L-Glutamate => gamma-L-Glutamyl-L-cysteine. ATP + L-Glutamate + L-Cysteine <=> ADP + Orthophosphate + gamma-L-Glutamyl-L-cysteine (R00894, EC 6.3.2.2). Catalysed by glutamate---cysteine ligase: 137938612, 137943890.
(2) gamma-L-Glutamyl-L-cysteine => Glutathione. ATP + gamma-L-Glutamyl-L-cysteine + Glycine <=> ADP + Orthophosphate + Glutathione (R00497, EC 6.3.2.3). Catalysed by glutathione synthase: 137959161.

[Lipoic acid biosynthesis, plants and bacteria, octanoyl-ACP => dihydrolipoyl-E2/H (module M00881, complete in this genome)]
(1) Octanoyl-[acp] => [Lipoyl-carrier protein E2]-N6-octanoyl-L-lysine. Octanoyl-[acp] + Lipoyl-carrier protein E2 <=> [Lipoyl-carrier protein E2]-N6-octanoyl-L-lysine + Acyl-carrier protein (R12427, EC 2.3.1.181). Catalysed by lipoyl(octanoyl) transferase: 137962286.
(2) [Lipoyl-carrier protein E2]-N6-octanoyl-L-lysine => Enzyme N6-(dihydrolipoyl)lysine. Reaction R12423.
(3) From the substrate of step 1: Octanoyl-[acp] => [Glycine cleavage system H]-N6-octanoyl-L-lysine. Octanoyl-[acp] + Glycine cleavage system H <=> [Glycine cleavage system H]-N6-octanoyl-L-lysine + Acyl-carrier protein (R12428, EC 2.3.1.181). Catalysed by lipoyl(octanoyl) transferase: 137962286; lipoyl(octanoyl) transferase 2: 137951806.
(4) [Glycine cleavage system H]-N6-octanoyl-L-lysine => Dihydrolipoylprotein. Reaction R12424.

[Pimeloyl-ACP biosynthesis, BioC-BioH pathway, malonyl-ACP => pimeloyl-ACP (module M00572, partly present)]
(1) Malonyl-[acyl-carrier protein] => Malonyl-[acp] methyl ester. Reaction R09543.
(2) Malonyl-[acp] methyl ester => 3-Ketoglutaryl-[acp] methyl ester. Reaction R10115.
(3) 3-Ketoglutaryl-[acp] methyl ester => 3-Hydroxyglutaryl-[acp] methyl ester. 3-Ketoglutaryl-[acp] methyl ester + NADPH + H+ <=> 3-Hydroxyglutaryl-[acp] methyl ester + NADP+ (R10116, EC 1.1.1.100). Catalysed by 3-oxoacyl-[acyl-carrier protein] reductase: 137962938.
(4) 3-Hydroxyglutaryl-[acp] methyl ester => Enoylglutaryl-[acp] methyl ester. 3-Hydroxyglutaryl-[acp] methyl ester <=> Enoylglutaryl-[acp] methyl ester + H2O (R10117, EC 4.2.1.59). Catalysed by 3-hydroxyacyl-[acyl-carrier-protein] dehydratase: 137952296.
(5) Enoylglutaryl-[acp] methyl ester => Glutaryl-[acp] methyl ester. Enoylglutaryl-[acp] methyl ester + NADPH + H+ <=> Glutaryl-[acp] methyl ester + NADP+ (R10118, EC 1.3.1.10). Catalysed by enoyl-[acyl-carrier protein] reductase I: 137956136.
(6) Glutaryl-[acp] methyl ester => 3-Ketopimeloyl-[acp] methyl ester. Reaction R10119.
(7) 3-Ketopimeloyl-[acp] methyl ester => 3-Hydroxypimeloyl-[acp] methyl ester. 3-Ketopimeloyl-[acp] methyl ester + NADPH + H+ <=> 3-Hydroxypimeloyl-[acp] methyl ester + NADP+ (R10120, EC 1.1.1.100). Catalysed by 3-oxoacyl-[acyl-carrier protein] reductase: 137962938.
(8) 3-Hydroxypimeloyl-[acp] methyl ester => Enoylpimeloyl-[acp] methyl ester. 3-Hydroxypimeloyl-[acp] methyl ester <=> Enoylpimeloyl-[acp] methyl ester + H2O (R10121, EC 4.2.1.59). Catalysed by 3-hydroxyacyl-[acyl-carrier-protein] dehydratase: 137952296.
(9) Enoylpimeloyl-[acp] methyl ester => Pimeloyl-[acyl-carrier protein] methyl ester. Enoylpimeloyl-[acp] methyl ester + NADPH + H+ <=> Pimeloyl-[acyl-carrier protein] methyl ester + NADP+ (R10122, EC 1.3.1.10). Catalysed by enoyl-[acyl-carrier protein] reductase I: 137956136.
(10) Pimeloyl-[acyl-carrier protein] methyl ester => Pimeloyl-[acyl-carrier protein]. Reaction R09725.

[Ascorbate biosynthesis, plants, fructose-6P => ascorbate (module M00114, partly present)]
(1) D-Fructose 6-phosphate => D-Mannose 6-phosphate. Reaction R00772.
(2) D-Mannose 6-phosphate <=> D-Mannose 1-phosphate (R01818, EC 5.4.2.8). Catalysed by phosphomannomutase: 137938691.
(3) D-Mannose 1-phosphate => GDP-mannose. Reaction R00885.
(4) GDP-mannose <=> GDP-L-galactose (R00889, EC 5.1.3.18). Catalysed by GDP-D-mannose 3', 5'-epimerase: 137948586.
(5) GDP-L-galactose => beta-L-Galactose 1-phosphate. Reaction R07678.
(6) beta-L-Galactose 1-phosphate => L-Galactose. beta-L-Galactose 1-phosphate + H2O <=> L-Galactose + Orthophosphate (R07674, EC 3.1.3.93). Catalysed by inositol-phosphate phosphatase / L-galactose 1-phosphate phosphatase: 137940292.
(7) L-Galactose => L-Galactono-1,4-lactone. L-Galactose + NAD+ <=> L-Galactono-1,4-lactone + NADH + H+ (R07675, EC 1.1.1.316). Catalysed by L-galactose dehydrogenase: 137953142.
(8) L-Galactono-1,4-lactone => Ascorbate. L-Galactono-1,4-lactone + 2 Ferricytochrome c <=> Ascorbate + 2 Ferrocytochrome c + 2 H+ (R00640, EC 1.3.2.3). Catalysed by L-galactono-1,4-lactone dehydrogenase: 137955445.

[Tetrahydrofolate biosynthesis, mediated by ribA and trpF, GTP => THF (module M00840, partly present)]
(1) GTP => 2,5-Diamino-6-(5-phospho-D-ribosylamino)pyrimidin-4(3H)-one. GTP + 4 H2O <=> Formate + 2,5-Diamino-6-(5-phospho-D-ribosylamino)pyrimidin-4(3H)-one + 2 Orthophosphate (R00425, EC 3.5.4.25). Catalysed by 3,4-dihydroxy 2-butanone 4-phosphate synthase / GTP cyclohydrolase II: 137940513.
(2) 2,5-Diamino-6-(5-phospho-D-ribosylamino)pyrimidin-4(3H)-one => Dihydroneopterin phosphate. Reaction R11072.
(3) Dihydroneopterin phosphate => 7,8-Dihydroneopterin. Reaction R04621.
(4) 7,8-Dihydroneopterin => 6-(Hydroxymethyl)-7,8-dihydropterin. 7,8-Dihydroneopterin <=> Glycolaldehyde + 6-(Hydroxymethyl)-7,8-dihydropterin (R03504, EC 4.1.2.25). Catalysed by 7,8-dihydroneopterin aldolase/epimerase/oxygenase: 137948547.
(5) 6-(Hydroxymethyl)-7,8-dihydropterin => 6-Hydroxymethyl-7,8-dihydropterin diphosphate. ATP + 6-(Hydroxymethyl)-7,8-dihydropterin <=> AMP + 6-Hydroxymethyl-7,8-dihydropterin diphosphate (R03503, EC 2.7.6.3). Catalysed by 2-amino-4-hydroxy-6-hydroxymethyldihydropteridine diphosphokinase / dihydropteroate synthase: 137951844.
(6) From the product of step 4: 6-(Hydroxymethyl)-7,8-dihydropterin => Dihydropteroate. 6-(Hydroxymethyl)-7,8-dihydropterin + 4-Aminobenzoate <=> Dihydropteroate + H2O (R03066, EC 2.5.1.15). Catalysed by 2-amino-4-hydroxy-6-hydroxymethyldihydropteridine diphosphokinase / dihydropteroate synthase: 137951844.
(7) From the product of step 5: 6-Hydroxymethyl-7,8-dihydropterin diphosphate => Dihydropteroate. 6-Hydroxymethyl-7,8-dihydropterin diphosphate + 4-Aminobenzoate <=> Diphosphate + Dihydropteroate (R03067, EC 2.5.1.15). Catalysed by 2-amino-4-hydroxy-6-hydroxymethyldihydropteridine diphosphokinase / dihydropteroate synthase: 137951844.
(8) Dihydropteroate => Dihydrofolate. ATP + Dihydropteroate + L-Glutamate <=> ADP + Orthophosphate + Dihydrofolate (R02237, EC 6.3.2.12). Catalysed by dihydrofolate synthase: 137962309.
(9) Dihydrofolate <=> Tetrahydrofolate. Reaction R00936 or R00939.

[NAD biosynthesis, aspartate => quinolinate => NAD (module M00115, partly present)]
(1) L-Aspartate => Iminoaspartate. L-Aspartate + Oxygen <=> Iminoaspartate + Hydrogen peroxide (R00481, EC 1.4.3.16). Catalysed by L-aspartate oxidase: 137937710.
(2) Iminoaspartate => Quinolinate. Reaction R04292.
(3) Quinolinate => Nicotinate D-ribonucleotide. Nicotinate D-ribonucleotide + Diphosphate + CO2 <=> Quinolinate + 5-Phospho-alpha-D-ribose 1-diphosphate (R03348, EC 2.4.2.19). Catalysed by nicotinate-nucleotide pyrophosphorylase (carboxylating): 137944232.
(4) Nicotinate D-ribonucleotide => Deamino-NAD+. ATP + Nicotinate D-ribonucleotide <=> Diphosphate + Deamino-NAD+ (R03005, EC 2.7.7.1, 2.7.7.18). Catalysed by nicotinamide mononucleotide adenylyltransferase: 137936006.
(5) Deamino-NAD+ => NAD+. ATP + Deamino-NAD+ + L-Glutamine + H2O <=> AMP + Diphosphate + NAD+ + L-Glutamate (R00257, EC 6.3.5.1). Catalysed by NAD+ synthase (glutamine-hydrolysing): 137953211.

[Molybdenum cofactor biosynthesis, GTP => molybdenum cofactor (module M00880, partly present)]
(1) GTP => (8S)-3',8-Cyclo-7,8-dihydroguanosine 5'-triphosphate. Reaction R09394.
(2) (8S)-3',8-Cyclo-7,8-dihydroguanosine 5'-triphosphate => Precursor Z. (8S)-3',8-Cyclo-7,8-dihydroguanosine 5'-triphosphate + H2O <=> Precursor Z + Diphosphate (R11372, EC 4.6.1.17). Catalysed by cyclic pyranopterin monophosphate synthase: 137963756.
(3) Precursor Z => Molybdopterin. Precursor Z + 2 Thiocarboxy-[sulfur-carrier protein] <=> Molybdopterin + 2 Sulfur-carrier protein (R09395, EC 2.8.1.12). Catalysed by molybdopterin synthase catalytic subunit: 137937678.
(4) Molybdopterin => Adenylated molybdopterin. ATP + Molybdopterin <=> Diphosphate + Adenylated molybdopterin (R09726, EC 2.7.7.75). Catalysed by gephyrin: 137955629.
(5) Adenylated molybdopterin => Molybdoenzyme molybdenum cofactor. Adenylated molybdopterin + Molybdate <=> Molybdoenzyme molybdenum cofactor + AMP + H2O (R09735, EC 2.10.1.1). Catalysed by gephyrin: 137955629.

[Thiamine biosynthesis, plants, AIR (+ NAD+) => TMP/thiamine/TPP (module M00897, partly present)]
(1) Glycine + NAD+ => ADP-5-ethyl-4-methylthiazole-2-carboxylate. NAD+ + Glycine + [Protein]-L-cysteine <=> ADP-5-ethyl-4-methylthiazole-2-carboxylate + Nicotinamide + [Protein]-dehydroalanine + 3 H2O (R10685, EC 2.4.2.60). Catalysed by cysteine-dependent adenosine diphosphate thiazole synthase: 137937867, 137966464.
(2) ADP-5-ethyl-4-methylthiazole-2-carboxylate => 2-(2-Carboxy-4-methylthiazol-5-yl)ethyl phosphate. Reaction R10711.
(3) New starting compound: Aminoimidazole ribotide => 4-Amino-2-methyl-5-(phosphooxymethyl)pyrimidine. Reaction R03472.
(4) 4-Amino-2-methyl-5-(phosphooxymethyl)pyrimidine => 4-Amino-5-hydroxymethyl-2-methylpyrimidine diphosphate. ATP + 4-Amino-2-methyl-5-(phosphooxymethyl)pyrimidine <=> ADP + 4-Amino-5-hydroxymethyl-2-methylpyrimidine diphosphate (R04509, EC 2.7.4.7). Catalysed by hydroxymethylpyrimidine kinase / phosphomethylpyrimidine kinase / thiamine-phosphate diphosphorylase: 137943728.
(5) 4-Amino-5-hydroxymethyl-2-methylpyrimidine diphosphate + 2-(2-Carboxy-4-methylthiazol-5-yl)ethyl phosphate => Thiamin monophosphate. 4-Amino-5-hydroxymethyl-2-methylpyrimidine diphosphate + 2-(2-Carboxy-4-methylthiazol-5-yl)ethyl phosphate <=> Thiamin monophosphate + Diphosphate + CO2 (R10712, EC 2.5.1.3). Catalysed by hydroxymethylpyrimidine kinase / phosphomethylpyrimidine kinase / thiamine-phosphate diphosphorylase: 137943728.
(6) Thiamin monophosphate => Thiamine. Reaction R02135.
(7) Thiamine => Thiamin diphosphate. ATP + Thiamine <=> AMP + Thiamin diphosphate (R00619, EC 2.7.6.2). Catalysed by thiamine pyrophosphokinase: 137960315.

[Pyrimidine ribonucleotide biosynthesis, UMP => UDP/UTP,CDP/CTP (module M00052, partly present)]
(1) UMP <=> UDP. ATP + UMP <=> ADP + UDP (R00158, EC 2.7.4.14). Catalysed by UMP-CMP kinase: 137934846, 137948115, 137962820.
(2) UDP <=> UTP. ATP + UDP <=> ADP + UTP (R00156, EC 2.7.4.6). Catalysed by nucleoside-diphosphate kinase: 137948265, 137963016.
(3) UTP => CTP. Reaction R00571 or R00573.
(4) CTP <=> CDP. ATP + CDP <=> ADP + CTP (R00570, EC 2.7.4.6). Catalysed by nucleoside-diphosphate kinase: 137948265, 137963016.

[Further reactions]
Uroporphyrinogen III => Precorrin 2. 2 S-Adenosyl-L-methionine + Uroporphyrinogen III <=> 2 S-Adenosyl-L-homocysteine + Precorrin 2 (R03194, EC 2.1.1.107). Catalysed by uroporphyrin-III C-methyltransferase: 137963021.
(S)-4-Amino-5-oxopentanoate => 5-Aminolevulinate. 5-Aminolevulinate <=> (S)-4-Amino-5-oxopentanoate (R02272, EC 5.4.3.8). Catalysed by glutamate-1-semialdehyde 2,1-aminomutase: 137962556.
Coproporphyrinogen III => Protoporphyrinogen IX. Coproporphyrinogen III + Oxygen <=> Protoporphyrinogen IX + 2 CO2 + 2 H2O (R03220, EC 1.3.3.3). Catalysed by coproporphyrinogen III oxidase: 137953038.
D-Ribulose 5-phosphate => L-3,4-Dihydroxybutan-2-one 4-phosphate. D-Ribulose 5-phosphate <=> L-3,4-Dihydroxybutan-2-one 4-phosphate + Formate (R07281, EC 4.1.99.12). Catalysed by 3,4-dihydroxy 2-butanone 4-phosphate synthase / GTP cyclohydrolase II: 137940513.
6,7-Dimethyl-8-(D-ribityl)lumazine => Riboflavin. 2 6,7-Dimethyl-8-(D-ribityl)lumazine <=> Riboflavin + 5-Amino-6-(1-D-ribitylamino)uracil (R00066, EC 2.5.1.9). Catalysed by riboflavin synthase: 137962862.
Riboflavin => FMN. ATP + Riboflavin <=> ADP + FMN (R00549, EC 2.7.1.26). Catalysed by riboflavin kinase / FMN hydrolase: 137958460.
2-Methoxy-6-all-trans-polyprenyl-1,4-benzoquinol => 5-Methoxy-2-methyl-3-(all-trans-polyprenyl)benzene-1,4-diol. S-Adenosyl-L-methionine + 2-Methoxy-6-all-trans-polyprenyl-1,4-benzoquinol <=> S-Adenosyl-L-homocysteine + 5-Methoxy-2-methyl-3-(all-trans-polyprenyl)benzene-1,4-diol (R09737, EC 2.1.1.201). Catalysed by 2-methoxy-6-polyprenyl-1,4-benzoquinol methylase: 137962667.
4-Hydroxy-3-polyprenylbenzoate => 3,4-Dihydroxy-5-polyprenylbenzoate. 4-Hydroxy-3-polyprenylbenzoate + 2 Reduced [2Fe-2S] ferredoxin + Oxygen + 2 H+ <=> 3,4-Dihydroxy-5-polyprenylbenzoate + 2 Oxidized [2Fe-2S] ferredoxin + H2O (R08770, EC 1.14.15.45). Catalysed by 4-hydroxy-3-polyprenylbenzoate 5-hydroxylase / 2-methoxy-6-polyprenylphenol 4-hydroxylase: 137962513.
3-Methoxy-4-hydroxy-5-polyprenylbenzoate => 2-Polyprenyl-6-methoxyphenol. 3-Methoxy-4-hydroxy-5-polyprenylbenzoate <=> 2-Polyprenyl-6-methoxyphenol + CO2 (R08772, EC 4.1.1.130). Catalysed by 4-hydroxy-3-methoxy-5-polyprenylbenzoate decarboxylase: 137951671.
Sirohydrochlorin => Siroheme. Siroheme + 2 H+ <=> Fe2+ + Sirohydrochlorin (R02864, EC 4.99.1.4). Catalysed by sirohydrochlorin ferrochelatase: 137941799.
D-Glucose 1-phosphate => UDP-glucose. UTP + D-Glucose 1-phosphate <=> Diphosphate + UDP-glucose (R00289, EC 2.7.7.9). Catalysed by UTP--glucose-1-phosphate uridylyltransferase: 137938183.
D-Glucuronate => L-Gulonate. L-Gulonate + NADP+ <=> D-Glucuronate + NADPH + H+ (R01481, EC 1.1.1.2). Catalysed by alcohol dehydrogenase (NADP+): 137942052.
2-Oxo-3-hydroxy-4-phosphobutanoate <=> O-Phospho-4-hydroxy-L-threonine. O-Phospho-4-hydroxy-L-threonine + 2-Oxoglutarate <=> 2-Oxo-3-hydroxy-4-phosphobutanoate + L-Glutamate (R05085, EC 2.6.1.52). Catalysed by phosphoserine aminotransferase: 137960371.
Pyridoxine phosphate => Pyridoxal phosphate. Pyridoxine phosphate + Oxygen <=> Hydrogen peroxide + Pyridoxal phosphate (R00278, EC 1.4.3.5). Catalysed by pyridoxamine 5'-phosphate oxidase: 137948893.
3-Methyl-2-oxobutanoic acid => 2-Dehydropantoate. 5,10-Methylenetetrahydrofolate + 3-Methyl-2-oxobutanoic acid + H2O <=> Tetrahydrofolate + 2-Dehydropantoate (R01226, EC 2.1.2.11). Catalysed by 3-methyl-2-oxobutanoate hydroxymethyltransferase: 137955806.
Pantetheine 4'-phosphate => Dephospho-CoA. ATP + Pantetheine 4'-phosphate <=> Diphosphate + Dephospho-CoA (R03035, EC 2.7.7.3). Catalysed by pantetheine-phosphate adenylyltransferase: 137950707.
L-Glutamine => Carbamoyl phosphate. 2 ATP + L-Glutamine + HCO3- + H2O <=> 2 ADP + Orthophosphate + L-Glutamate + Carbamoyl phosphate (R00575, EC 6.3.5.5). Catalysed by carbamoyl-phosphate synthase large subunit: 137952980.
Carbamoyl phosphate => N-Carbamoyl-L-aspartate. Carbamoyl phosphate + L-Aspartate <=> Orthophosphate + N-Carbamoyl-L-aspartate (R01397, EC 2.1.3.2). Catalysed by aspartate carbamoyltransferase catalytic subunit: 137944261.
N-Carbamoyl-L-aspartate => (S)-Dihydroorotate. (S)-Dihydroorotate + H2O <=> N-Carbamoyl-L-aspartate (R01993, EC 3.5.2.3). Catalysed by dihydroorotase: 137945774.
(S)-Dihydroorotate => Orotate. (S)-Dihydroorotate + Quinone <=> Orotate + Hydroquinone (R01868, EC 1.3.5.2). Catalysed by dihydroorotate dehydrogenase: 137938793.
Orotate + 5-Phospho-alpha-D-ribose 1-diphosphate => Orotidine 5'-phosphate. Orotidine 5'-phosphate + Diphosphate <=> Orotate + 5-Phospho-alpha-D-ribose 1-diphosphate (R01870, EC 2.4.2.10). Catalysed by uridine monophosphate synthetase: 137949758.
Orotidine 5'-phosphate => UMP. Orotidine 5'-phosphate <=> UMP + CO2 (R00965, EC 4.1.1.23). Catalysed by uridine monophosphate synthetase: 137949758.
L-Valine <=> 3-Methyl-2-oxobutanoic acid. L-Valine + 2-Oxoglutarate <=> 3-Methyl-2-oxobutanoic acid + L-Glutamate (R01214, EC 2.6.1.42). Catalysed by branched-chain amino acid aminotransferase: 137951358, 137962622.
Dephospho-CoA => CoA. ATP + Dephospho-CoA <=> ADP + CoA (R00130, EC 2.7.1.24). Catalysed by dephospho-CoA kinase: 137956749.
3-Aminopropanal => beta-Alanine. 3-Aminopropanal + NAD+ + H2O <=> beta-Alanine + NADH + H+ (R00904, EC 1.2.1.3). Catalysed by aldehyde dehydrogenase (NAD+): 137940371, 137958842.
8-Amino-7-(carboxyamino)nonanoate => Dethiobiotin. 8-Amino-7-(carboxyamino)nonanoate + ATP <=> Dethiobiotin + ADP + Orthophosphate (R12934, EC 6.3.3.3). Catalysed by bifunctional dethiobiotin synthetase / spermidine---8-amino-7-oxononanoate transaminase: 137950149.
D-Ribose 5-phosphate + D-Glyceraldehyde 3-phosphate + L-Glutamine => Pyridoxal phosphate. D-Ribose 5-phosphate + D-Glyceraldehyde 3-phosphate + L-Glutamine <=> Pyridoxal phosphate + L-Glutamate + 3 H2O + Orthophosphate (R10089, EC 4.3.3.6). Catalysed by pyridoxal 5'-phosphate synthase pdxS subunit: 137946404.
7,8-Dihydroneopterin 3'-triphosphate => 7,8-Dihydroneopterin. 7,8-Dihydroneopterin 3'-triphosphate + 3 H2O <=> 7,8-Dihydroneopterin + 3 Orthophosphate (R04620, EC 3.1.3.1). Catalysed by alkaline phosphatase D: 137945872.
Chorismate => 4-Amino-4-deoxychorismate. Chorismate + L-Glutamine <=> 4-Amino-4-deoxychorismate + L-Glutamate (R01716, EC 2.6.1.85). Catalysed by para-aminobenzoate synthetase: 137936812.
gamma-Tocopherol => alpha-Tocopherol. S-Adenosyl-L-methionine + gamma-Tocopherol <=> S-Adenosyl-L-homocysteine + alpha-Tocopherol (R07236, EC 2.1.1.95). Catalysed by tocopherol O-methyltransferase: 137933949.
delta-Tocopherol => beta-Tocopherol. delta-Tocopherol + S-Adenosyl-L-methionine <=> beta-Tocopherol + S-Adenosyl-L-homocysteine (R07504, EC 2.1.1.95). Catalysed by tocopherol O-methyltransferase: 137933949.
Heme => Heme O. Heme + H2O + trans,trans-Farnesyl diphosphate <=> Heme O + Diphosphate (R07411, EC 2.5.1.141). Catalysed by heme o synthase: 137950361.
Heme O => Heme A. Heme O + H2O + 2 Acceptor <=> Heme A + 2 Reduced acceptor (R07412, EC 1.17.99.9). Catalysed by heme a synthase: 137941924.
GTP => 7,8-Dihydroneopterin 3'-triphosphate. GTP + H2O <=> 7,8-Dihydroneopterin 3'-triphosphate + Formate (R00424, EC 3.5.4.16). Catalysed by GTP cyclohydrolase IA: 137952103.
4-Methyl-5-(2-phosphooxyethyl)thiazole + 4-Amino-5-hydroxymethyl-2-methylpyrimidine diphosphate => Thiamin monophosphate. 4-Amino-5-hydroxymethyl-2-methylpyrimidine diphosphate + 4-Methyl-5-(2-phosphooxyethyl)thiazole <=> Diphosphate + Thiamin monophosphate (R03223, EC 2.5.1.3). Catalysed by hydroxymethylpyrimidine kinase / phosphomethylpyrimidine kinase / thiamine-phosphate diphosphorylase: 137943728.
UDP-glucuronate <=> UDP-D-galacturonate (R01385, EC 5.1.3.6). Catalysed by UDP-glucuronate 4-epimerase: 137945209, 137952173.
4-Amino-5-hydroxymethyl-2-methylpyrimidine => 4-Amino-2-methyl-5-(phosphooxymethyl)pyrimidine. ATP + 4-Amino-5-hydroxymethyl-2-methylpyrimidine <=> ADP + 4-Amino-2-methyl-5-(phosphooxymethyl)pyrimidine (R03471, EC 2.7.1.49). Catalysed by hydroxymethylpyrimidine kinase / phosphomethylpyrimidine kinase / thiamine-phosphate diphosphorylase: 137943728.
5-(2-Hydroxyethyl)-4-methylthiazole => 4-Methyl-5-(2-phosphooxyethyl)thiazole. ATP + 5-(2-Hydroxyethyl)-4-methylthiazole <=> ADP + 4-Methyl-5-(2-phosphooxyethyl)thiazole (R04448, EC 2.7.1.50). Catalysed by hydroxyethylthiazole kinase: 137955848.
Enzyme N6-(dihydrolipoyl)lysine <=> Enzyme N6-(lipoyl)lysine. Enzyme N6-(dihydrolipoyl)lysine + NAD+ <=> Enzyme N6-(lipoyl)lysine + NADH + H+ (R07618, EC 1.8.1.4). Catalysed by dihydrolipoyl dehydrogenase: 137958801.
Pyridoxal <=> Pyridoxal phosphate. Pyridoxal phosphate + H2O <=> Pyridoxal + Orthophosphate (R00173, EC 3.1.3.74). Catalysed by pyridoxal phosphate phosphatase PHOSPHO2: 137945802.
Pyridoxal <=> Pyridoxal phosphate. ATP + Pyridoxal <=> ADP + Pyridoxal phosphate (R00174, EC 2.7.1.35). Catalysed by pyridoxine kinase: 137941438.
Nicotinate => Nicotinate D-ribonucleotide. Nicotinate D-ribonucleotide + Diphosphate + ADP + Orthophosphate <=> Nicotinate + 5-Phospho-alpha-D-ribose 1-diphosphate + ATP + H2O + H+ (R01724, EC 6.3.4.21). Catalysed by nicotinate phosphoribosyltransferase: 137955830.
Pyridoxine <=> Pyridoxine phosphate. ATP + Pyridoxine <=> ADP + Pyridoxine phosphate (R01909, EC 2.7.1.35). Catalysed by pyridoxine kinase: 137941438.
Pyridoxine <=> Pyridoxine phosphate. Pyridoxine + Orthophosphate <=> Pyridoxine phosphate + H2O (R01911, EC 3.1.3.74). Catalysed by pyridoxal phosphate phosphatase PHOSPHO2: 137945802.
THF-polyglutamate => Tetrahydrofolate. THF-polyglutamate + (n-1) H2O <=> Tetrahydrofolate + (n-1) L-Glutamate (R04242, EC 3.4.19.9). Catalysed by gamma-glutamyl hydrolase: 137962235.

[Modules complete in this genome]
Riboflavin biosynthesis, plants and bacteria, GTP => riboflavin/FMN/FAD (M00125)
Adenine ribonucleotide biosynthesis, IMP => ADP,ATP (M00049)
Glutathione biosynthesis, glutamate => glutathione (M00118)
Heme biosynthesis, plants and bacteria, glutamate => heme (M00121)
Biotin biosynthesis, pimeloyl-ACP/CoA => biotin (M00123)
Lipoic acid biosynthesis, plants and bacteria, octanoyl-ACP => dihydrolipoyl-E2/H (M00881)
Lipoic acid biosynthesis, eukaryotes, octanoyl-ACP => dihydrolipoyl-H (M00882)
Phylloquinone biosynthesis, chorismate (+ phytyl-PP) => phylloquinol (M00932)
